Path2Models BMID000000142029: Amino sugar and nucleotide sugar metabolism
Organism: Shewanella baltica (strain OS678)
33 reactions and 48 genes.
The model assigns no subsystems; reactions are grouped by the KEGG pathway of their KEGG reaction, so a group may be only a fragment of its pathway. Arrows are two-way because the pipeline did not curate directions.

1. D-mannose 6-phosphate 1,6-phosphomutase, EC 5.4.2.8
   alpha-D-mannose 1-phosphate(2-) ⇌ D-mannopyranose 6-phosphate(2-)  (intracellular)
   Genes: SBAL678_RS31455
   KEGG R01818

2. UDP-glucose 4-epimerase, EC 5.1.3.2
   UDP-D-glucose(2-) ⇌ UDP-alpha-D-galactose  (intracellular)
   Genes: galE or MetaCyc_GJDB_1585_MONOMER
   KEGG R00291

3. UDP-glucose:alpha-D-galactose-1-phosphate uridylyltransferase, EC 2.7.7.12
   alpha-D-galactose 1-phosphate(2-) + UDP-D-glucose(2-) ⇌ alpha-D-glucose 1-phosphate(2-) + UDP-alpha-D-galactose  (intracellular)
   KEGG R00955

4. alpha-D-Glucose 1-phosphate 1,6-phosphomutase, EC 5.4.2.10, 5.4.2.2, 5.4.2.5, 5.4.2.6, 5.4.2.8
   alpha-D-glucose 6-phosphate(2-) ⇌ alpha-D-glucose 1-phosphate(2-)  (intracellular)
   Genes: pgm or MetaCyc_GJDB_1663_MONOMER or MetaCyc_GJDB_2254_MONOMER
   KEGG R00959

5. UTP:alpha-D-glucose-1-phosphate uridylyltransferase, EC 2.7.7.9
   H(+) + diphosphate(3-) + UDP-D-glucose(2-) ⇌ H(+) + UTP (3-) + alpha-D-glucose 1-phosphate(2-)  (intracellular)
   Genes: galU or MetaCyc_GJDB_1586_MONOMER
   KEGG R00289

6. ATP:alpha-D-glucose-1-phosphate adenylyltransferase, EC 2.7.7.27
   H(+) + ATP + alpha-D-glucose 1-phosphate(2-) ⇌ diphosphate(3-) + ADP-D-glucose  (intracellular)
   Genes: glgC or MetaCyc_GJDB_1428_MONOMER
   KEGG R00948

7. UTP:N-acetyl-alpha-D-glucosamine-1-phosphate uridylyltransferase, EC 2.7.7.23
   H(+) + diphosphate(3-) + UDP-N-acetyl-alpha-D-glucosamine(2-) ⇌ H(+) + UTP (3-) + N-acetyl-alpha-D-glucosamine 1-phosphate(2-)  (intracellular)
   Genes: glmU or MetaCyc_GJDB_4671_MONOMER
   KEGG R00416

8. Acetyl-CoA:D-glucosamine-1-phosphate N-acetyltransferase, EC 2.3.1.157
   H(+) + CoA + N-acetyl-alpha-D-glucosamine 1-phosphate(2-) ⇌ acetyl-CoA(4-) + alpha-D-glucosamine 1-phosphate(1-)  (intracellular)
   Genes: glmU or MetaCyc_GJDB_4671_MONOMER
   KEGG R05332

9. acetyl-CoA:D-glucosamine-6-phosphate N-acetyltransferase, EC 2.3.1.4
   H(+) + CoA + N-acetyl-D-glucosamine 6-phosphate ⇌ acetyl-CoA(4-) + 2-ammonio-2-deoxy-D-glucopyranose 6-phosphate(1-)  (intracellular)
   Genes: nagA
   KEGG R02058

10. L-glutamine:D-fructose-6-phosphate isomerase (deaminating), EC 2.6.1.16
   L-glutamine zwitterion + beta-D-fructofuranose 6-phosphate(2-) ⇌ 2-ammonio-2-deoxy-D-glucopyranose 6-phosphate(1-) + L-glutamate  (intracellular)
   Genes: nagB-II or glmS or cobB or MetaCyc_GJDB_4668_MONOMER or MetaCyc_GJDB_1241_MONOMER
   KEGG R00768

11. N-Acetyl-D-glucosamine-6-phosphate amidohydrolase, EC 3.5.1.25
   H2O + N-acetyl-D-glucosamine 6-phosphate ⇌ acetate + 2-ammonio-2-deoxy-D-glucopyranose 6-phosphate(1-)  (intracellular)
   Genes: nagA or MetaCyc_GJDB_1242_MONOMER
   KEGG R02059

12. D-Glucosamine 1-phosphate 1,6-phosphomutase, EC 5.4.2.10, 5.4.2.2
   alpha-D-glucosamine 1-phosphate(1-) ⇌ 2-ammonio-2-deoxy-D-glucopyranose 6-phosphate(1-)  (intracellular)
   Genes: glmM or glmM or MetaCyc_GJDB_3122_MONOMER or MetaCyc_GJDB_3545_MONOMER
   KEGG R02060

13. D-glucosamine-6-phosphate aminohydrolase (ketol isomerizing), EC 3.5.99.6
   H2O + 2-ammonio-2-deoxy-D-glucopyranose 6-phosphate(1-) ⇌ NH4(+) + beta-D-fructofuranose 6-phosphate(2-)  (intracellular)
   Genes: cobB or nagB-II or glmS
   KEGG R00765

14. alpha-D-Glucose 6-phosphate ketol-isomerase, EC 5.3.1.9
   beta-D-fructofuranose 6-phosphate(2-) ⇌ alpha-D-glucose 6-phosphate(2-)  (intracellular)
   Genes: pgi or MetaCyc_GJDB_1207_MONOMER
   KEGG R02740

15. Protein-N(pai)-phosphohistidine:sugar N(pai)-phosphotransferase, EC 2.7.1.69
   2 H(+) + alpha-D-glucose 6-phosphate(2-) + Protein histidine ⇌ D-glucopyranose + Protein N(pi)-phospho-L-histidine  (intracellular)
   Genes: SBAL678_RS30880 or crr
   KEGG R02738

16. Protein-N(pai)-phosphohistidine:sugar N(pai)-phosphotransferase, EC 2.7.1.69
   2 H(+) + N-acetyl-beta-muramate 6-phosphate + Protein histidine ⇌ N-acetylmuramate + Protein N(pi)-phospho-L-histidine  (intracellular)
   Genes: crr
   KEGG R08559

17. ATP:alpha-D-glucose 6-phosphotransferase, EC 2.7.1.1, 2.7.1.2
   H(+) + alpha-D-glucose 6-phosphate(2-) + ADP ⇌ ATP + alpha-D-glucose  (intracellular)
   Genes: SBAL678_RS30665
   KEGG R01786

18. Polyphosphate:D-glucose 6-phosphotransferase, EC 2.7.1.63
   an oligophosphate + alpha-D-glucose ⇌ an oligophosphate + alpha-D-glucose 6-phosphate(2-)  (intracellular)
   Genes: SBAL678_RS30665
   KEGG R02189

19. ATP:D-fructose 6-phosphotransferase, EC 2.7.1.1, 2.7.1.4
   H(+) + ADP + beta-D-fructofuranose 6-phosphate(2-) ⇌ beta-D-fructofuranose + ATP  (intracellular)
   Genes: SBAL678_RS23685 or mak or mak
   KEGG R00760, R00867

20. CTP:N-acetylneuraminate cytidylyltransferase, EC 2.7.7.43
   H(+) + diphosphate(3-) + CMP-N-acetyl-beta-neuraminate ⇌ N-acetylneuraminate + CTP(3-)  (intracellular)
   Genes: SBAL678_RS39130
   KEGG R01117

21. phosphoenolpyruvate:N-acetyl-D-mannosamine C-(1-carboxyvinyl)transferase (phosphate-hydrolysing, 2-carboxy-2-oxoethyl-forming), EC 2.5.1.56, 4.1.3.19
   H2O + N-acetyl-alpha-D-mannosamine + phosphoenolpyruvate ⇌ N-acetylneuraminate + phosphate  (intracellular)
   Genes: neuB
   KEGG R01804

22. CTP:N-glycoloylneuraminate cytidylyltransferase, EC 2.7.7.43
   H(+) + diphosphate(3-) + CMP-N-glycoloyl-beta-neuraminate(2-) ⇌ N-glycoloylneuraminate + CTP(3-)  (intracellular)
   Genes: SBAL678_RS39130
   KEGG R04215

23. ATP:D-galactose 1-phosphotransferase, EC 2.7.1.6
   H(+) + alpha-D-galactose 1-phosphate(2-) + ADP ⇌ ATP + D-galactopyranose  (intracellular)
   Genes: galK
   KEGG R01092

24. UDP-glucuronate 4-epimerase, EC 5.1.3.6
   UDP-alpha-D-galacturonate ⇌ UDP-alpha-D-glucuronate(3-)  (intracellular)
   Genes: SBAL678_RS45990
   KEGG R01385

25. UDP-glucose:NAD+ 6-oxidoreductase, EC 1.1.1.22
   H2O + UDP-D-glucose(2-) + 2 NAD(+) ⇌ 3 H(+) + 2 NADH(2-) + UDP-alpha-D-glucuronate(3-)  (intracellular)
   Genes: SBAL678_RS38610 or SBAL678_RS45985 or MetaCyc_GJDB_3123_MONOMER
   KEGG R00286

26. UDP-N-acetylmuramate:NADP+ oxidoreductase, EC 1.1.1.158
   H(+) + NADH(2-) + UDP-N-acetyl-3-O-(1-carboxylatovinyl)-alpha-D-glucosamine ⇌ UDP-N-acetyl-alpha-D-muramate + NAD(+)  (intracellular)
   Genes: murB
   KEGG R03191

27. UDP-N-acetylmuramate:NADP+ oxidoreductase, EC 1.1.1.158
   H(+) + UDP-N-acetyl-3-O-(1-carboxylatovinyl)-alpha-D-glucosamine + NADPH ⇌ NADP(+) + UDP-N-acetyl-alpha-D-muramate  (intracellular)
   Genes: murB or MetaCyc_GJDB_197_MONOMER
   KEGG R03192

28. Phosphoenolpyruvate:UDP-N-acetyl-D-glucosamine 1-carboxyvinyl-transferase, EC 2.5.1.7
   UDP-N-acetyl-alpha-D-glucosamine(2-) + phosphoenolpyruvate ⇌ UDP-N-acetyl-3-O-(1-carboxylatovinyl)-alpha-D-glucosamine + phosphate  (intracellular)
   Genes: murA or MetaCyc_GJDB_770_MONOMER
   KEGG R00660

29. chitobiose N-acetylglucosaminohydrolase, EC 3.2.1.52
   N,N'-diacetylchitobiose + H2O ⇌ 2 N-acetyl-D-glucosamine  (intracellular)
   Genes: SBAL678_RS29370 or SBAL678_RS30660 or nagZ or MetaCyc_GJDB_1239_MONOMER or MetaCyc_GJDB_1503_MONOMER
   KEGG R00022, R06141

30. D-Mannitol:NAD+ 2-oxidoreductase, EC 3.2.1.14
   H2O + chitin ⇌ N-acetyl-D-glucosamine + chitin  (intracellular)
   Genes: SBAL678_RS36385 or SBAL678_RS39710
   KEGG R01206, R06081

31. [1,4-(N-Acetyl-beta-D-glucosaminyl)]n glycanohydrolase, EC 3.2.1.14
   H2O + chitin ⇌ N-acetyl-D-glucosaminide + chitin  (intracellular)
   Genes: SBAL678_RS36385 or SBAL678_RS39710
   KEGG R02334, R06082

32. phosphoenolpyruvate:N-acetyl-D-mannosamine-6-phosphate C-(1-carboxyvinyl)transferase (phosphate-hydrolysing, 2-carboxy-2-oxoethyl-forming), EC 2.5.1.56, 2.5.1.57
   N-acetyl-D-mannosamine-6-phosphate + H2O + phosphoenolpyruvate ⇌ N-acetylneuraminate-9-phosphate + phosphate  (intracellular)
   Genes: neuB
   KEGG R04435

33. UDP-N-acetyl-D-glucosamine 2-epimerase, EC 3.2.1.-, 3.2.1.183, 5.1.3.14
   H2O + UDP-N-acetyl-alpha-D-glucosamine(2-) ⇌ H(+) + UDP + N-acetyl-alpha-D-mannosamine  (intracellular)
   Genes: MetaCyc_GJDB_3222_MONOMER
   KEGG R00414

Genes: SBAL678_RS30880, crr, pgi, MetaCyc_GJDB_1207_MONOMER, pgm, MetaCyc_GJDB_1663_MONOMER, MetaCyc_GJDB_2254_MONOMER, SBAL678_RS30665, galU, MetaCyc_GJDB_1586_MONOMER, SBAL678_RS38610, SBAL678_RS45985, MetaCyc_GJDB_3123_MONOMER, SBAL678_RS23685, mak, SBAL678_RS31455, galE, MetaCyc_GJDB_1585_MONOMER, galK, nagB-II, glmS, cobB, MetaCyc_GJDB_4668_MONOMER, MetaCyc_GJDB_1241_MONOMER, SBAL678_RS45990, glgC, MetaCyc_GJDB_1428_MONOMER, glmU, MetaCyc_GJDB_4671_MONOMER, SBAL678_RS39130, nagA, MetaCyc_GJDB_1242_MONOMER, glmM, MetaCyc_GJDB_3122_MONOMER, MetaCyc_GJDB_3545_MONOMER, murA, MetaCyc_GJDB_770_MONOMER, murB, MetaCyc_GJDB_197_MONOMER, neuB, SBAL678_RS29370, SBAL678_RS30660, nagZ, MetaCyc_GJDB_1239_MONOMER, MetaCyc_GJDB_1503_MONOMER, SBAL678_RS36385, SBAL678_RS39710, MetaCyc_GJDB_3222_MONOMER